Tetracycline biosynthesis in Staphylococcus pseudintermedius (strain ED99)
Subsystem of Path2Models BMID000000142401, a genome-scale metabolic model of Staphylococcus pseudintermedius (strain ED99). It holds 1 reaction and 6 genes.
The model assigns no subsystems; reactions are grouped by the KEGG pathway of their KEGG reaction, so a group may be only a fragment of its pathway. Arrows are two-way because the pipeline did not curate directions.

1. Acetyl-CoA:carbon-dioxide ligase (ADP-forming) (MNXR358_i), EC 6.4.1.2
   H(+) + malonyl-CoA(5-) + ADP + phosphate <=> acetyl-CoA(4-) + ATP + bicarbonate  (intracellular)
   Genes: SPSE_1101 or SPSE_1102 or SPSE_1186 or SPSE_1187 or SPSE_1270 or SPSE_1271

Genes: SPSE_1101, SPSE_1102, SPSE_1186, SPSE_1187, SPSE_1270, SPSE_1271